Exchange/demand reaction in Clostridium sp.
Subsystem of Clostridium sp. L2-50 (cgj-tang/MAMBO_MCMC_run), a genome-scale metabolic model of Clostridium sp.. It holds 7 reactions and 111 genes.
The model file names no subsystems; reactions are grouped by the subsystem or pathway that their identifiers have in BiGG, VMH, KEGG or MetaCyc, so a group may be only a fragment of its pathway.

reaction | equation | compartment | EC | gene rule | PMID
DM atp(c) | ATP + H2O → ADP + H+ + phosphate | cytosol | - | - | -
DNA replication | → DNA replication | cytosol | - | 0000000.0.peg.1056 [g486] or (0000000.0.peg.1083 [g487] and 0000000.0.peg.1905 [g488] and 0000000.0.peg.2422 [g489]) or 0000000.0.peg.1127 [g490] or 0000000.0.peg.1151 [g491] or (0000000.0.peg.1171 [g492] and 0000000.0.peg.1173 [g493]) or (0000000.0.peg.1376 [g494] and 0000000.0.peg.1442 [g495] and 0000000.0.peg.1916 [g496] and 0000000.0.peg.2438 [g497]) or (0000000.0.peg.1399 [g498] and 0000000.0.peg.2078 [g499]) or (0000000.0.peg.1451 [g500] and 0000000.0.peg.1452 [g501] and 0000000.0.peg.1455 [g502] and 0000000.0.peg.1456 [g503]) or 0000000.0.peg.2164 [g504] or 0000000.0.peg.365 [g505] or 0000000.0.peg.812 [g506] or (0000000.0.peg.840 [g507] and 0000000.0.peg.841 [g508]) or (0000000.0.peg.897 [g509] and 0000000.0.peg.898 [g510]) | -
Protein biosynthesis | → Protein biosynthesis | cytosol | - | 0000000.0.peg.1055 [g511] and 0000000.0.peg.1057 [g512] and 0000000.0.peg.1112 [g513] and 0000000.0.peg.1113 [g514] and 0000000.0.peg.1152 [g515] and 0000000.0.peg.1196 [g516] and 0000000.0.peg.1197 [g517] and 0000000.0.peg.1198 [g518] and 0000000.0.peg.1329 [g519] and 0000000.0.peg.1330 [g520] and 0000000.0.peg.1378 [g521] and 0000000.0.peg.14 [g522] and 0000000.0.peg.1400 [g523] and 0000000.0.peg.1457 [g524] and 0000000.0.peg.1467 [g525] and 0000000.0.peg.1474 [g526] and 0000000.0.peg.1531 [g527] and 0000000.0.peg.1532 [g528] and 0000000.0.peg.1585 [g529] and 0000000.0.peg.1718 [g530] and 0000000.0.peg.1746 [g531] and 0000000.0.peg.1747 [g532] and 0000000.0.peg.1750 [g533] and 0000000.0.peg.1751 [g534] and 0000000.0.peg.1834 [g535] and 0000000.0.peg.2029 [g536] and 0000000.0.peg.2077 [g537] and 0000000.0.peg.2169 [g538] and 0000000.0.peg.2267 [g539] and 0000000.0.peg.2277 [g540] and 0000000.0.peg.2278 [g541] and 0000000.0.peg.2283 [g542] and 0000000.0.peg.2286 [g543] and 0000000.0.peg.2287 [g544] and 0000000.0.peg.2288 [g545] and 0000000.0.peg.2289 [g546] and 0000000.0.peg.2294 [g547] and 0000000.0.peg.2295 [g548] and 0000000.0.peg.2296 [g549] and 0000000.0.peg.2297 [g550] and 0000000.0.peg.2298 [g551] and 0000000.0.peg.2299 [g552] and 0000000.0.peg.2300 [g553] and 0000000.0.peg.2301 [g554] and 0000000.0.peg.2302 [g555] and 0000000.0.peg.2303 [g556] and 0000000.0.peg.2304 [g557] and 0000000.0.peg.2305 [g558] and 0000000.0.peg.2306 [g559] and 0000000.0.peg.2307 [g560] and 0000000.0.peg.2308 [g561] and 0000000.0.peg.2309 [g562] and 0000000.0.peg.2310 [g563] and 0000000.0.peg.2311 [g564] and 0000000.0.peg.2312 [g565] and 0000000.0.peg.2313 [g566] and 0000000.0.peg.2314 [g567] and 0000000.0.peg.2434 [g568] and 0000000.0.peg.246 [g240] and 0000000.0.peg.2571 [g569] and 0000000.0.peg.2604 [g570] and 0000000.0.peg.293 [g571] and 0000000.0.peg.497 [g572] and 0000000.0.peg.601 [g573] and 0000000.0.peg.697 [g574] and 0000000.0.peg.750 [g575] and 0000000.0.peg.751 [g576] and 0000000.0.peg.800 [g577] and 0000000.0.peg.802 [g578] and 0000000.0.peg.815 [g579] and 0000000.0.peg.852 [g580] and 0000000.0.peg.872 [g581] and 0000000.0.peg.904 [g582] and 0000000.0.peg.969 [g583] and 0000000.0.peg.973 [g584] | -
RNA transcription | → RNA transcription | cytosol | - | 0000000.0.peg.1084 [g587] and 0000000.0.peg.1458 [g588] and 0000000.0.peg.15 [g589] and 0000000.0.peg.1748 [g590] and 0000000.0.peg.1749 [g591] and 0000000.0.peg.2284 [g592] and 0000000.0.peg.350 [g593] and 0000000.0.peg.523 [g594] and 0000000.0.peg.813 [g595] and 0000000.0.peg.901 [g596] and 0000000.0.peg.914 [g597] | -
Boundary reactions, cytosol, leaves the system: 4-Hydroxy-benzyl alcohol.
Boundary reactions, cytosol, both ways: 4,5-dihydroxy-2,3-pentanedione.
Boundary reactions, extracellular, leaves the system: Lead.